A KEGG organism pathway
Organism: Listeria monocytogenes L99 (serotype 4a) (Prokaryotes > Bacteria > Bacilli > Listeria)
The steps and any description are KEGG's general ones. This genome's genes are matched to them by orthology.

Reactions:
* 5-Amino-6-(5'-phospho-D-ribitylamino)uracil => 5-Amino-6-(1-D-ribitylamino)uracil. 5-Amino-6-(5'-phospho-D-ribitylamino)uracil + H2O <=> 5-Amino-6-(1-D-ribitylamino)uracil + Orthophosphate (R07280, EC 3.1.3.104). Catalysed by 5-amino-6-(5-phospho-D-ribitylamino)uracil phosphatase: lmo4a_2323.
* Riboflavin => FMN. ATP + Riboflavin <=> ADP + FMN (R00549, EC 2.7.1.26). Catalysed by riboflavin kinase / FMN adenylyltransferase: ribF (lmo4a_1385).
* FMN => FAD. ATP + FMN <=> Diphosphate + FAD (R00161, EC 2.7.7.2). Catalysed by riboflavin kinase / FMN adenylyltransferase: ribF.
* FMN => Reduced FMN. Reduced FMN + NAD+ <=> FMN + NADH + H+ (R05705, EC 1.5.1.39). Catalysed by FMN reductase [NAD(P)H]: lmo4a_2172.
* FMN => Reduced FMN. Reduced FMN + NADP+ <=> FMN + NADPH + H+ (R05706, EC 1.5.1.38, 1.5.1.39). Catalysed by FMN reductase: lmo4a_2348; FMN reductase (NADPH): nrfA (lmo4a_0951); FMN reductase [NAD(P)H]: lmo4a_2172.
* Dimethylallyl diphosphate => Dimethylallyl phosphate. Dimethylallyl diphosphate + H2O <=> Dimethylallyl phosphate + Orthophosphate (R12896, EC 3.6.1.-). Catalysed by ADP-ribose diphosphatase: nudF (lmo4a_2023).
* Prenol => Dimethylallyl phosphate. Prenol + ATP <=> Dimethylallyl phosphate + ADP (R12897, EC 2.7.1.-). Catalysed by hydroxyethylthiazole kinase: thiM (lmo4a_0336).

The pathway described above: Riboflavin metabolism - Listeria monocytogenes L99 (serotype 4a)
KEGG pathway lml00740
Class: Metabolism > Metabolism of cofactors and vitamins
